Murein Recycling in Pantoea dispersa
Subsystem of Pantoea.dispersa_28_model (LanCong07/maize), a genome-scale metabolic model of Pantoea dispersa. It holds 13 reactions.
The model file names no subsystems; reactions are grouped by the subsystem or pathway that their identifiers have in BiGG, VMH, KEGG or MetaCyc, so a group may be only a fragment of its pathway.

reaction | equation | compartment | EC | gene rule | PMID
Murein D,D-endopeptidase (murein3px4p) (periplasm) | H2O + Two disacharide linked murein units, tripeptide crosslinked tetrapeptide (A2pm->D-ala) (middle of chain) => Two linked disacharide tetrapeptide and tripeptide murein units (uncrosslinked, middle of chain) | periplasm | - | - | -
Murein lytic transglycosylase (murein4p3p) (periplasm) | Two linked disacharide tetrapeptide and tripeptide murein units (uncrosslinked, middle of chain) => N-Acetyl-D-glucosamine(anhydrous)N-Acetylmuramyl-tripeptide + N-Acetyl-D-glucosamine(anhydrous)N-Acetylmuramyl-tetrapeptide | periplasm | - | - | -
N-Acetyl-D-glucosamine(anhydrous)N-Acetylmuramyl-tripeptide amidase (periplasm) | N-Acetyl-D-glucosamine(anhydrous)N-Acetylmuramyl-tripeptide + H2O => L-alanine-D-glutamate-meso-2,6-diaminoheptanedioate + N-Acetyl-D-glucosamine(anhydrous)N-Acetylmuramic acid | periplasm | - | - | -
N-Acetyl-D-glucosamine(anhydrous)N-Acetylmuramyl-tetrapeptide amidase (periplasm) | N-Acetyl-D-glucosamine(anhydrous)N-Acetylmuramyl-tetrapeptide + H2O => L-alanine-D-glutamate-meso-2,6-diaminoheptanedioate-D-alanine + N-Acetyl-D-glucosamine(anhydrous)N-Acetylmuramic acid | periplasm | - | - | -
Tetrapeptide (LalaDgluMdapDala) transport via ABC system (periplasm) | L-alanine-D-glutamate-meso-2,6-diaminoheptanedioate-D-alanine [periplasm] + ATP [cytosol] + H2O [cytosol] => L-alanine-D-glutamate-meso-2,6-diaminoheptanedioate-D-alanine [cytosol] + ADP [cytosol] + H+ [cytosol] + Phosphate [cytosol] | several | - | - | -
UDP-N-acetylmuramate:L-alanyl-gamma-D-glutamyl-meso-diaminopimelate-D-alanine ligase | L-alanine-D-glutamate-meso-2,6-diaminoheptanedioate-D-alanine + ATP + UDP-N-acetylmuramate => ADP + H+ + Phosphate + UDP-N-acetylmuramoyl-L-alanyl-D-gamma-glutamyl-meso-2,6-diaminopimelate-D-alanine | cytosol | - | - | -
UDP-N-acetylmuramoyl-L-alanyl-D-gamma-glutamyl-meso-2,6-diaminopimelate-D-alanine L,D-carboxypeptidase | H2O + UDP-N-acetylmuramoyl-L-alanyl-D-gamma-glutamyl-meso-2,6-diaminopimelate-D-alanine => D-Alanine + UDP-N-acetylmuramoyl-L-alanyl-D-gamma-glutamyl-meso-2,6-diaminopimelate | cytosol | - | - | -
Murein D,D-endopeptidase (murein4px4px4p) (periplasm) | H2O + Three disacharide linked murein units (tetrapeptide crosslinked tetrapeptide (A2pm->D-ala) & tetrapeptide corsslinked tetrapeptide (A2pm->D-ala)) (middle of chain) => Three disacharide linked murein units (tetrapeptide crosslinked tetrapeptide (A2pm->D-ala), one uncrosslinked tetrapaptide) (middle of chain) | periplasm | - | - | -
Murein lytic transglycosylase (murein4px4p4p) (periplasm) | Three disacharide linked murein units (tetrapeptide crosslinked tetrapeptide (A2pm->D-ala), one uncrosslinked tetrapaptide) (middle of chain) => N-Acetyl-D-glucosamine(anhydrous)N-Acetylmuramyl-tetrapeptide + Two disacharide linked murein units, tetrapeptide corsslinked tetrapeptide (A2pm->D-ala) (middle of chain) | periplasm | - | - | -
Murein D,D-endopeptidase (murein4px4p) (periplasm) | H2O + Two disacharide linked murein units, tetrapeptide corsslinked tetrapeptide (A2pm->D-ala) (middle of chain) => Two linked disacharide tetrapeptide murein units (uncrosslinked, middle of chain) | periplasm | - | - | -
Murein lytic transglycosylase (murein4p4p) (periplasm) | Two linked disacharide tetrapeptide murein units (uncrosslinked, middle of chain) => 2 N-Acetyl-D-glucosamine(anhydrous)N-Acetylmuramyl-tetrapeptide | periplasm | - | - | -
Murein L,D-endopeptidase (murein3px3p) (periplasm) | H2O + Two disacharide linked murein units, tripeptide crosslinked tripeptide (A2pm->A2pm) (middle of chain) => Two linked disacharide tripeptide murein units (uncrosslinked, middle of chain) | periplasm | - | - | -
Murein lytic transglycosylase (murein3p3p) (periplasm) | Two linked disacharide tripeptide murein units (uncrosslinked, middle of chain) => 2 N-Acetyl-D-glucosamine(anhydrous)N-Acetylmuramyl-tripeptide | periplasm | - | - | -